Rhizobium leguminosarum bv. viciae 3841 SEED model (ModelSEED/ProjectNotebooks): Folate Biosynthesis
Organism: Rhizobium johnstonii 3841
19 reactions and 13 genes.

1. 2-Amino-4-hydroxy-6-(D-erythro-1,2,3-trihydroxypropyl)-7,8-, EC 4.1.2.25
   Dihydroneopterin <-> Glycolaldehyde + 6-hydroxymethyl dihydropterin  (cytosol)
   Genes: peg.2740

2. ATP:2-amino-4-hydroxy-6-hydroxymethyl-7,8-dihydropteridine, EC 2.7.6.3
   ATP + 6-hydroxymethyl dihydropterin <-> AMP + 2-Amino-4-hydroxy-6-hydroxymethyl-7-8-dihydropteridinediphosphate  (cytosol)
   Genes: peg.2739

3. 2-Amino-4-hydroxy-6-hydroxymethyl-7,8-dihydropteridine-, EC 2.5.1.15
   ABEE + 2-Amino-4-hydroxy-6-hydroxymethyl-7-8-dihydropteridinediphosphate -> PPi + Dihydropteroate  (cytosol)
   Genes: peg.2741

4. 2-Amino-4-hydroxy-6-hydroxymethyl-7,8-dihydropteridine:4-, EC 2.5.1.15
   ABEE + 6-hydroxymethyl dihydropterin <-> H2O + Dihydropteroate  (cytosol)
   Genes: peg.2741

5. 7,8-dihydropteroate:L-glutamate ligase (ADP-forming), EC 6.3.2.12
   ATP + L-Glutamate + Dihydropteroate -> ADP + Phosphate + H+ + Dihydrofolate  (cytosol)
   Genes: peg.36

6. 5,6,7,8-Tetrahydrofolate:NADP+ oxidoreductase, EC 1.5.1.3
   NADP + Tetrahydrofolate <-> NADPH + H+ + Dihydrofolate  (cytosol)
   Genes: (peg.1658) or (peg.3362)

7. Dihydrofolate:NADP+ oxidoreductase, EC 1.5.1.3
   NADP + Dihydrofolate <-> NADPH + H+ + Folate  (cytosol)
   Genes: (peg.1658) or (peg.3362)

8. 2'-Deoxyguanosine 5'-triphosphate pyrophosphohydrolase, EC 3.6.1.19
   H2O + dGTP -> PPi + dGMP  (cytosol)
   Genes: peg.2366

9. 5,10-Methylenetetrahydrofolate:glycine hydroxymethyltransferase, EC 2.1.2.1
   H2O + Glycine + 5-10-Methylenetetrahydrofolate <-> L-Serine + Tetrahydrofolate  (cytosol)
   Genes: peg.1691

10. Tetrahydrofolate:L-glutamate gamma-ligase (ADP-forming), EC 6.3.2.17
   ATP + L-Glutamate + Tetrahydrofolate -> ADP + Phosphate + H+ + THF-L-glutamate  (cytosol)
   Genes: peg.36

11. Formate:tetrahydrofolate ligase (ADP-forming), EC 3.5.4.9
   ATP + Formate + Tetrahydrofolate <-> ADP + Phosphate + 10-Formyltetrahydrofolate  (cytosol)
   Genes: peg.3641

12. XTP pyrophosphohydrolase, EC 3.6.1.19
   H2O + XTP -> PPi + XMP  (cytosol)
   Genes: peg.2366

13. 5,10-methylenetetrahydrofolate:NADP+ oxidoreductase, EC 1.5.1.5
   NADP + 5-10-Methylenetetrahydrofolate <-> NADPH + 5-10-Methenyltetrahydrofolate  (cytosol)
   Genes: peg.784

14. chorismate:L-glutamine aminotransferase, EC 2.6.1.85
   L-Glutamine + Chorismate <-> L-Glutamate + ADC  (cytosol)
   Genes: (peg.3636) or (peg.4200)

15. 4-amino-4-deoxychorismate pyruvate-lyase, EC 4.1.3.38
   ADC -> Pyruvate + H+ + ABEE  (cytosol)
   Genes: peg.4201

16. 2'-Deoxyinosine-5'-triphosphate pyrophosphohydrolase, EC 3.6.1.19
   H2O + dITP -> PPi + dIMP  (cytosol)
   Genes: peg.2366

17. Uridine triphosphate pyrophosphohydrolase, EC 3.6.1.8
   H2O + UTP -> PPi + UMP  (cytosol)
   Genes: peg.2366

18. Guanosine 5'-triphosphate pyrophosphohydrolase, EC 3.6.1.8
   H2O + GTP -> PPi + GMP  (cytosol)
   Genes: peg.2366

19. Inosine 5'-triphosphate pyrophosphohydrolase, EC 3.6.1.8
   H2O + ITP -> PPi + IMP  (cytosol)
   Genes: peg.2366